AGORA 1.03 Leminorella grimontii ATCC 33999 = DSM 5078: Glyoxylate and dicarboxylate metabolism
Organism: Leminorella grimontii ATCC 33999 = DSM 5078
12 reactions and 18 genes.

1. Formate Dehydrogenase (FDH), EC 1.2.1.2
   Formate + NAD+ -> CO2 + NADH  (cytosol)
   Genes: g.206563.CDS.3296 or (g.206563.CDS.3517 or g.206563.CDS.3026 or g.206563.CDS.3334) or g.206563.CDS.3275 or g.206563.CDS.3412

2. Glycoaldehyde:CO2 ligase (GCALDL)
   CO2 + glycolaldehyde -> H+ + 3-hydroxypyruvate  (cytosol)
   Genes: g.206563.CDS.1344

3. hydroxypyruvate isomerase (HPYRI), EC 5.3.1.22
   3-hydroxypyruvate <-> 2-Hydroxy-3-oxopropanoate  (cytosol)
   Genes: g.206563.CDS.2622

4. tartronate semialdehyde reductase (TRSARr), EC 1.1.1, 1.1.1.60
   2-Hydroxy-3-oxopropanoate + H+ + NADH <-> D-glycerate + NAD+  (cytosol)
   Genes: (g.206563.CDS.2997 or g.206563.CDS.550) or (g.206563.CDS.550 or g.206563.CDS.2997)

5. Glycerate Kinase (GLYCK2), EC 2.7.1.165, 2.7.1.31
   ATP + D-glycerate -> D-Glycerate 2-phosphate + ADP + H+  (cytosol)
   Genes: g.206563.CDS.87

6. tartronate semialdehyde reductase, NADP (TRSARry)
   2-Hydroxy-3-oxopropanoate + H+ + NADPH -> D-glycerate + NADP+  (cytosol)
   Genes: (g.206563.CDS.2997 or g.206563.CDS.550) or (g.206563.CDS.550 or g.206563.CDS.2997)

7. lacaldehyde reductase (S-propane-1,2-diol forming) (LCARS), EC 1.1.1.77
   H+ + (S)-lactaldehyde + NADH <-> (S)-propane-1,2-diol + NAD+  (cytosol)
   Genes: g.206563.CDS.596 or g.206563.CDS.596

8. Phosphoglycolate Phosphatase (PGLYCP), EC 3.1.3.18
   2-phosphonatoglycolate(3-) + H2O -> glycolate + phosphate  (cytosol)
   Genes: g.206563.CDS.11

9. (R,R)-tartrate carboxy-lyase (D-glycerate-forming), irreversible (TARCGLYLi)
   H+ + L-tartrate -> CO2 + D-glycerate  (cytosol)
   Genes: g.206563.CDS.3142 and g.206563.CDS.3142

10. L(+)-tartrate dehydratase (TARTD), EC 4.2.1.32
   L-tartrate -> H2O + Oxaloacetate  (cytosol)
   Genes: (g.206563.CDS.2102 or g.206563.CDS.1670) or (g.206563.CDS.1698 or g.206563.CDS.2901)

11. tartrate dehydrogenase (TARTRDH), EC 1.1.1.93
   NAD+ + L-tartrate <-> H+ + NADH + Oxaloglycolate  (cytosol)
   Genes: (g.206563.CDS.3142 and g.206563.CDS.3142) or g.206563.CDS.3142

12. meso-Tartaric acid:NAD+ oxidoreductase (TARTRDH2), EC 1.1.1.93
   NAD+ + meso-Tartrate <-> H+ + NADH + Oxaloglycolate  (cytosol)
   Genes: (g.206563.CDS.3142 and g.206563.CDS.3142) or g.206563.CDS.3142